Cardiolipin Biosynthesis CL(i-12:0/16:0/18:0/20:0) (SMP0235177)

Organism: Homo sapiens
Category: Metabolite Pathway / Metabolic

Summary
Cardiolipin (CL) is an important component of the inner mitochondrial membrane where it constitutes about 20% of the total lipid composition. It is essential for the optimal function of numerous enzymes that are involved in mitochondrial energy metabolism (Wikipedia). Cardiolipin biosynthesis occurs mainly in the mitochondria, but there also exists an alternative synthesis route for CDP-diacylglycerol that takes place in the endoplasmic reticulum. This second route may supplement this pathway. All membrane-localized enzymes are coloured dark green in the image. First, dihydroxyacetone phosphate (or glycerone phosphate) from glycolysis is used by the cytosolic enzyme glycerol-3-phosphate dehydrogenase [NAD(+)] to synthesize sn-glycerol 3-phosphate. Second, the mitochondrial outer membrane enzyme glycerol-3-phosphate acyltransferase esterifies an acyl-group to the sn-1 position of sn-glycerol 3-phosphate to form 1-acyl-sn-glycerol 3-phosphate (lysophosphatidic acid or LPA). Third, the enzyme 1-acyl-sn-glycerol-3-phosphate acyltransferase converts LPA into phosphatidic acid (PA or 1,2-diacyl-sn-glycerol 3-phosphate) by esterifying an acyl-group to the sn-2 position of the glycerol backbone. PA is then transferred to the inner mitochondrial membrane to continue cardiolipin synthesis. Fourth, magnesium-dependent phosphatidate cytidylyltransferase catalyzes the conversion of PA into CDP-diacylglycerol. Fifth, CDP-diacylglycerol--glycerol-3-phosphate 3-phosphatidyltransferase synthesizes phosphatidylglycerophosphate (PGP). Sixth, phosphatidylglycerophosphatase and protein-tyrosine phosphatase dephosphorylates PGP to form phosphatidylglycerol (PG). Last, cardiolipin synthase catalyzes the synthesis of cardiolipin by transferring a phosphatidyl group from a second CDP-diacylglycerol to PG. It requires a divalent metal cation cofactor.

Proteins
Glycerol-3-phosphate dehydrogenase [NAD(+)], cytoplasmic (GPD1, P21695); 1-Acyl-sn-glycerol-3-phosphate acyltransferase epsilon (AGPAT5, Q9NUQ2); Phosphatidate cytidylyltransferase 2 (CDS2, O95674); CDP-diacylglycerol--glycerol-3-phosphate 3-phosphatidyltransferase, mitochondrial (PGS1, Q32NB8); Phosphatidylglycerophosphatase and protein-tyrosine phosphatase 1 (PTPMT1, Q8WUK0); Cardiolipin synthase (CRLS1, Q9UJA2); Glycerol-3-phosphate acyltransferase

Genes in the diagram
GPAM

Metabolites
CDP-DG(18:0/20:0); Coenzyme A; Cytidine monophosphate; Cytidine triphosphate; Dihydroxyacetone phosphate; Glycerol 3-phosphate; Hydrogen Ion; Isododecanoyl-CoA; LysoPA(i-12:0/0:0); NAD; NADH; PG(16:0/16:0); Phosphate; Pyrophosphate; Water

Reactions among these elements
1. Dihydroxyacetone phosphate + NADH => Glycerol 3-phosphate + NAD; catalysed by Glycerol-3-phosphate dehydrogenase [NAD(+)], cytoplasmic (GPD1)
2. Isododecanoyl-CoA + Glycerol 3-phosphate => Coenzyme A + LysoPA(i-12:0/0:0); catalysed by Glycerol-3-phosphate acyltransferase (GPAM)

References
PMID 16678169, PMID 21173190, PMID 22409430, PMID 16460752, PMID 24549054, PMID 7772607, PMID 14702039, PMID 17974005